A KEGG organism pathway
Organism: Lacticaseibacillus huelsenbergensis (Prokaryotes > Bacteria > Bacilli > Lacticaseibacillus)
Genes are placed on KEGG's reference pathway by orthology. The organism may not use every step.
Only part of this genome's gene assignments is listed here.

Reaction sequence 1:
(1) 5-Phospho-alpha-D-ribose 1-diphosphate <=> 1-(5-Phospho-D-ribosyl)-ATP. 1-(5-Phospho-D-ribosyl)-ATP + Diphosphate <=> ATP + 5-Phospho-alpha-D-ribose 1-diphosphate (R01071, EC 2.4.2.17). Catalysed by ATP phosphoribosyltransferase: hisG (LHUE1_002495).
(2) 1-(5-Phospho-D-ribosyl)-ATP <=> Phosphoribosyl-AMP. 1-(5-Phospho-D-ribosyl)-ATP + H2O <=> Phosphoribosyl-AMP + Diphosphate (R04035, EC 3.6.1.31). Catalysed by phosphoribosyl-ATP pyrophosphohydrolase: hisE (LHUE1_002488).
(3) Phosphoribosyl-AMP <=> 5-(5-Phospho-D-ribosylaminoformimino)-1-(5-phosphoribosyl)-imidazole-4-carboxamide. Phosphoribosyl-AMP + H2O <=> 5-(5-Phospho-D-ribosylaminoformimino)-1-(5-phosphoribosyl)-imidazole-4-carboxamide (R04037, EC 3.5.4.19). Catalysed by phosphoribosyl-AMP cyclohydrolase: hisI (LHUE1_002489).
(4) 5-(5-Phospho-D-ribosylaminoformimino)-1-(5-phosphoribosyl)-imidazole-4-carboxamide <=> N-(5'-Phospho-D-1'-ribulosylformimino)-5-amino-1-(5''-phospho-D-ribosyl)-4-imidazolecarboxamide (R04640, EC 5.3.1.16). Catalysed by phosphoribosylformimino-5-aminoimidazole carboxamide ribotide isomerase: hisA (LHUE1_002491).
(5) N-(5'-Phospho-D-1'-ribulosylformimino)-5-amino-1-(5''-phospho-D-ribosyl)-4-imidazolecarboxamide <=> D-erythro-1-(Imidazol-4-yl)glycerol 3-phosphate. N-(5'-Phospho-D-1'-ribulosylformimino)-5-amino-1-(5''-phospho-D-ribosyl)-4-imidazolecarboxamide + L-Glutamine <=> D-erythro-1-(Imidazol-4-yl)glycerol 3-phosphate + 1-(5'-Phosphoribosyl)-5-amino-4-imidazolecarboxamide + L-Glutamate (R04558, EC 4.3.2.10). Catalysed by imidazole glycerol-phosphate synthase subunit HisF: hisF (LHUE1_002490); imidazole glycerol-phosphate synthase subunit HisH: hisH (LHUE1_002492).
(6) D-erythro-1-(Imidazol-4-yl)glycerol 3-phosphate <=> 3-(Imidazol-4-yl)-2-oxopropyl phosphate. D-erythro-1-(Imidazol-4-yl)glycerol 3-phosphate <=> 3-(Imidazol-4-yl)-2-oxopropyl phosphate + H2O (R03457, EC 4.2.1.19). Catalysed by imidazoleglycerol-phosphate dehydratase: hisB (LHUE1_002493).
(7) 3-(Imidazol-4-yl)-2-oxopropyl phosphate <=> L-Histidinol phosphate. L-Histidinol phosphate + 2-Oxoglutarate <=> 3-(Imidazol-4-yl)-2-oxopropyl phosphate + L-Glutamate (R03243, EC 2.6.1.9). Catalysed by histidinol-phosphate aminotransferase: hisC (LHUE1_002487), hisC (LHUE1_002497).
(8) L-Histidinol phosphate <=> L-Histidinol. L-Histidinol phosphate + H2O <=> L-Histidinol + Orthophosphate (R03013, EC 3.1.3.15). Catalysed by histidinol-phosphatase (PHP family): LHUE1_002282.
(9) L-Histidinol <=> L-Histidinal. L-Histidinol + NAD+ <=> L-Histidinal + NADH + H+ (R03012, EC 1.1.1.23). Catalysed by histidinol dehydrogenase: hisD (LHUE1_002494).
(10) L-Histidinal <=> L-Histidine. L-Histidinal + H2O + NAD+ <=> L-Histidine + NADH + H+ (R01163, EC 1.1.1.23). Catalysed by histidinol dehydrogenase: hisD.

Reaction sequence 2:
(1) Dimethylallyl diphosphate + Isopentenyl diphosphate <=> Geranyl diphosphate. Dimethylallyl diphosphate + Isopentenyl diphosphate <=> Diphosphate + Geranyl diphosphate (R01658, EC 2.5.1.1). Catalysed by geranylgeranyl diphosphate synthase, type II: LHUE1_002672.
(2) Geranyl diphosphate + Isopentenyl diphosphate <=> trans,trans-Farnesyl diphosphate. Geranyl diphosphate + Isopentenyl diphosphate <=> Diphosphate + trans,trans-Farnesyl diphosphate (R02003, EC 2.5.1.10). Catalysed by geranylgeranyl diphosphate synthase, type II: LHUE1_002672.
(3) trans,trans-Farnesyl diphosphate + Isopentenyl diphosphate <=> Geranylgeranyl diphosphate. trans,trans-Farnesyl diphosphate + Isopentenyl diphosphate <=> Diphosphate + Geranylgeranyl diphosphate (R02061, EC 2.5.1.29). Catalysed by geranylgeranyl diphosphate synthase, type II: LHUE1_002672.

Reaction sequence 3 (genes listed for only part of it):
(1) L-Aspartate <=> 4-Phospho-L-aspartate. Reaction R00480.
(2) 4-Phospho-L-aspartate <=> L-Aspartate 4-semialdehyde. Reaction R02291.
(3) L-Aspartate 4-semialdehyde <=> (2S,4S)-4-Hydroxy-2,3,4,5-tetrahydrodipicolinate. L-Aspartate 4-semialdehyde + Pyruvate <=> (2S,4S)-4-Hydroxy-2,3,4,5-tetrahydrodipicolinate + H2O (R10147, EC 4.3.3.7). Catalysed by 4-hydroxy-tetrahydrodipicolinate synthase: dapA (LHUE1_001179).
(4) (2S,4S)-4-Hydroxy-2,3,4,5-tetrahydrodipicolinate <=> 2,3,4,5-Tetrahydrodipicolinate. 2,3,4,5-Tetrahydrodipicolinate + NAD+ + H2O <=> (2S,4S)-4-Hydroxy-2,3,4,5-tetrahydrodipicolinate + NADH + H+ (R04198, EC 1.17.1.8). Catalysed by 4-hydroxy-tetrahydrodipicolinate reductase: dapB (LHUE1_001178). Alternatively: 2,3,4,5-Tetrahydrodipicolinate + NADP+ + H2O <=> (2S,4S)-4-Hydroxy-2,3,4,5-tetrahydrodipicolinate + NADPH + H+ (R04199, EC 1.17.1.8). Catalysed by 4-hydroxy-tetrahydrodipicolinate reductase: dapB.
(5) 2,3,4,5-Tetrahydrodipicolinate <=> LL-2,6-Diaminoheptanedioate. Reaction R07613.
(6) LL-2,6-Diaminoheptanedioate <=> meso-2,6-Diaminoheptanedioate (R02735, EC 5.1.1.7). Catalysed by diaminopimelate epimerase: dapF (LHUE1_001184).
(7) meso-2,6-Diaminoheptanedioate <=> L-Lysine. meso-2,6-Diaminoheptanedioate <=> L-Lysine + CO2 (R00451, EC 4.1.1.20). Catalysed by diaminopimelate decarboxylase: lysA (LHUE1_001182).

Reaction sequence 4 (genes listed for only part of it):
(1) Acetyl-CoA <=> Acetoacetyl-CoA. 2 Acetyl-CoA <=> CoA + Acetoacetyl-CoA (R00238, EC 2.3.1.16, 2.3.1.9). Catalysed by acetyl-CoA C-acetyltransferase: LHUE1_002815; acetyl-CoA acyltransferase: LHUE1_000621.
(2) Acetoacetyl-CoA + Acetyl-CoA <=> (S)-3-Hydroxy-3-methylglutaryl-CoA. Reaction R01978.
(3) (S)-3-Hydroxy-3-methylglutaryl-CoA <=> (R)-Mevalonate. Reaction R02082.
(4) (R)-Mevalonate <=> (R)-5-Phosphomevalonate. ATP + (R)-Mevalonate <=> ADP + (R)-5-Phosphomevalonate (R02245, EC 2.7.1.36). Catalysed by mevalonate kinase: mvk (LHUE1_002547).
(5) (R)-5-Phosphomevalonate <=> (R)-5-Diphosphomevalonate. ATP + (R)-5-Phosphomevalonate <=> ADP + (R)-5-Diphosphomevalonate (R03245, EC 2.7.4.2). Catalysed by phosphomevalonate kinase: LHUE1_002139.
(6) (R)-5-Diphosphomevalonate <=> Isopentenyl diphosphate. ATP + (R)-5-Diphosphomevalonate <=> ADP + Orthophosphate + Isopentenyl diphosphate + CO2 (R01121, EC 4.1.1.33). Catalysed by diphosphomevalonate decarboxylase: mvaD (LHUE1_002548).
(7) Isopentenyl diphosphate <=> Dimethylallyl diphosphate (R01123, EC 5.3.3.2). Catalysed by isopentenyl-diphosphate Delta-isomerase: fni (LHUE1_002549).

Reaction sequence 5 (genes listed for only part of it):
(1) D-Glucose 1-phosphate <=> ADP-glucose. ATP + D-Glucose 1-phosphate <=> Diphosphate + ADP-glucose (R00948, EC 2.7.7.27). Catalysed by glucose-1-phosphate adenylyltransferase: LHUE1_000140.
(2) ADP-glucose <=> Amylose. ADP-glucose + Amylose <=> ADP + Amylose (R02421, EC 2.4.1.21). Catalysed by starch synthase: glgA (LHUE1_000138).
(3) Amylose <=> Starch (R02110, EC 2.4.1.18). Catalysed by 1,4-alpha-glucan branching enzyme: glgB (LHUE1_000141).
(4) Starch <=> Maltodextrin. Reaction R11261.
(5) Maltodextrin <=> 1-alpha-D-[(1->4)-alpha-D-Glucosyl](n-1)-alpha-D-glucopyranoside. Reaction R01824.
(6) 1-alpha-D-[(1->4)-alpha-D-Glucosyl](n-1)-alpha-D-glucopyranoside <=> alpha,alpha-Trehalose. Reaction R11256.

Further reactions:
3-Oxo-OPC8-CoA <=> OPC6-CoA. OPC6-CoA + Acetyl-CoA <=> CoA + 3-Oxo-OPC8-CoA (R07891, EC 2.3.1.16). Catalysed by acetyl-CoA acyltransferase: LHUE1_000621.
3-Oxo-OPC6-CoA <=> OPC4-CoA. OPC4-CoA + Acetyl-CoA <=> CoA + 3-Oxo-OPC6-CoA (R07895, EC 2.3.1.16). Catalysed by acetyl-CoA acyltransferase: LHUE1_000621.
3-Oxo-OPC4-CoA <=> (+)-7-Isojasmonic acid CoA. (+)-7-Isojasmonic acid CoA + Acetyl-CoA <=> CoA + 3-Oxo-OPC4-CoA (R07899, EC 2.3.1.16). Catalysed by acetyl-CoA acyltransferase: LHUE1_000621.
Pyruvate <=> (S)-2-Acetolactate. (S)-2-Acetolactate + CO2 <=> 2 Pyruvate (R00226, EC 2.2.1.6). Catalysed by acetolactate synthase I/II/III large subunit: alsS (LHUE1_000011).
2-Oxobutanoate <=> (S)-2-Aceto-2-hydroxybutanoate. Pyruvate + 2-Oxobutanoate <=> (S)-2-Aceto-2-hydroxybutanoate + CO2 (R08648, EC 2.2.1.6). Catalysed by acetolactate synthase I/II/III large subunit: alsS.
Coproporphyrinogen III <=> Protoporphyrinogen IX. Coproporphyrinogen III + 2 S-Adenosyl-L-methionine <=> Protoporphyrinogen IX + 2 CO2 + 2 L-Methionine + 2 5'-Deoxyadenosine (R06895, EC 1.3.98.3). Catalysed by oxygen-independent coproporphyrinogen III oxidase: hemW (LHUE1_002604).
Protoporphyrin <=> Heme. Protoporphyrin + Fe2+ <=> Heme + 2 H+ (R00310, EC 4.98.1.1). Catalysed by protoporphyrin/coproporphyrin ferrochelatase: hemH (LHUE1_000091).
Hydroxypyruvate <=> D-Glycerate. D-Glycerate + NAD+ <=> Hydroxypyruvate + NADH + H+ (R01388, EC 1.1.1.29). Catalysed by glycerate dehydrogenase: LHUE1_001030.
Glycine <=> Ammonia. Glycine + Tetrahydrofolate + NAD+ <=> 5,10-Methylenetetrahydrofolate + Ammonia + CO2 + NADH + H+ (R01221, EC 1.4.1.27). Catalysed by dihydrolipoyl dehydrogenase: lpdA (LHUE1_002379).
Riboflavin <=> FMN. ATP + Riboflavin <=> ADP + FMN (R00549, EC 2.7.1.26). Catalysed by riboflavin kinase / FMN adenylyltransferase: ribF (LHUE1_002605).
FMN <=> FAD. ATP + FMN <=> Diphosphate + FAD (R00161, EC 2.7.7.2). Catalysed by riboflavin kinase / FMN adenylyltransferase: ribF.
D-Fructose 6-phosphate <=> D-Mannose 6-phosphate. D-Mannose 6-phosphate <=> D-Fructose 6-phosphate (R00772, EC 5.3.1.8). Catalysed by mannose-6-phosphate isomerase: LHUE1_000203.
4-(Cytidine 5'-diphospho)-2-C-methyl-D-erythritol <=> 2-Phospho-4-(cytidine 5'-diphospho)-2-C-methyl-D-erythritol. 4-(Cytidine 5'-diphospho)-2-C-methyl-D-erythritol + ATP <=> 2-Phospho-4-(cytidine 5'-diphospho)-2-C-methyl-D-erythritol + ADP (R05634, EC 2.7.1.148). Catalysed by 4-diphosphocytidyl-2-C-methyl-D-erythritol kinase: ispE (LHUE1_000687).
L-Methionine <=> S-Adenosyl-L-methionine. Orthophosphate + Diphosphate + S-Adenosyl-L-methionine <=> ATP + L-Methionine + H2O (R00177, EC 2.5.1.6). Catalysed by S-adenosylmethionine synthetase: metK (LHUE1_001938).
L-Glutamine <=> Carbamoyl phosphate. 2 ATP + L-Glutamine + HCO3- + H2O <=> 2 ADP + Orthophosphate + L-Glutamate + Carbamoyl phosphate (R00575, EC 6.3.5.5). Catalysed by carbamoyl-phosphate synthase large subunit: carB (LHUE1_002507); carbamoyl-phosphate synthase small subunit: LHUE1_002508.
N-(L-Arginino)succinate <=> L-Arginine. N-(L-Arginino)succinate <=> Fumarate + L-Arginine (R01086, EC 4.3.2.1). Catalysed by argininosuccinate lyase: argH (LHUE1_000971).
L-Homoserine <=> O-Phospho-L-homoserine. ATP + L-Homoserine <=> ADP + O-Phospho-L-homoserine (R01771, EC 2.7.1.39). Catalysed by homoserine kinase: thrB (LHUE1_000264).
O-Phospho-L-homoserine <=> L-Threonine. O-Phospho-L-homoserine + H2O <=> L-Threonine + Orthophosphate (R01466, EC 4.2.3.1). Catalysed by threonine synthase: thrC (LHUE1_000265).
dTDP-glucose <=> dTDP-4-oxo-6-deoxy-D-glucose. dTDP-glucose <=> dTDP-4-oxo-6-deoxy-D-glucose + H2O (R06513, EC 4.2.1.46). Catalysed by dTDP-glucose 4,6-dehydratase: rfbB (LHUE1_000161).
Chorismate <=> Prephenate (R01715, EC 5.4.99.5). Catalysed by chorismate mutase: LHUE1_002092.
Phenylpyruvate <=> L-Phenylalanine. L-Phenylalanine + 2-Oxoglutarate <=> Phenylpyruvate + L-Glutamate (R00694, EC 2.6.1.9). Catalysed by histidinol-phosphate aminotransferase: hisC.
O-Acetyl-L-serine + Hydrogen sulfide <=> L-Cysteine. O-Acetyl-L-serine + Hydrogen sulfide <=> L-Cysteine + Acetate (R00897, EC 2.5.1.47). Catalysed by cysteine synthase: cysK (LHUE1_001581).
Acetyl-CoA <=> Malonyl-CoA. ATP + Acetyl-CoA + HCO3- <=> ADP + Orthophosphate + Malonyl-CoA (R00742, EC 6.4.1.2). Catalysed by acetyl-CoA carboxylase carboxyl transferase subunit alpha: LHUE1_000222; acetyl-CoA carboxylase carboxyl transferase subunit beta: accD (LHUE1_000223); acetyl-CoA carboxylase biotin carboxyl carrier protein: accB (LHUE1_000226).
Propanoyl-CoA + Acetyl-CoA <=> 2-Methylacetoacetyl-CoA. Propanoyl-CoA + Acetyl-CoA <=> CoA + 2-Methylacetoacetyl-CoA (R00927, EC 2.3.1.16). Catalysed by acetyl-CoA acyltransferase: LHUE1_000621.
Oxaloacetate <=> Phosphoenolpyruvate. ATP + Oxaloacetate <=> ADP + Phosphoenolpyruvate + CO2 (R00341, EC 4.1.1.49). Catalysed by phosphoenolpyruvate carboxykinase (ATP): LHUE1_002852.
Phosphoenolpyruvate + Glycerone <=> Pyruvate + Glycerone phosphate (R01012, EC 2.7.1.121). Catalysed by phosphoenolpyruvate---glycerone phosphotransferase subunit DhaK: dhaK (LHUE1_001536).
Pyruvate <=> Phosphoenolpyruvate. ATP + Pyruvate <=> ADP + Phosphoenolpyruvate (R00200, EC 2.7.1.40). Catalysed by pyruvate kinase: pyk (LHUE1_002428).
Pyruvate <=> Acetyl-CoA. Pyruvate + CoA + NAD+ <=> Acetyl-CoA + CO2 + NADH + H+ (R00209, EC 1.2.1.104). Catalysed by pyruvate dehydrogenase E1 component subunit alpha: pdhA (LHUE1_002376); pyruvate dehydrogenase E1 component subunit beta: LHUE1_002377; dihydrolipoyl dehydrogenase: lpdA; pyruvate dehydrogenase E2 component (dihydrolipoyllysine-residue acetyltransferase): LHUE1_002378.
L-Tyrosine <=> 3-(4-Hydroxyphenyl)pyruvate. L-Tyrosine + 2-Oxoglutarate <=> 3-(4-Hydroxyphenyl)pyruvate + L-Glutamate (R00734, EC 2.6.1.9). Catalysed by histidinol-phosphate aminotransferase: hisC.
Dimethylallyl diphosphate <=> tRNA containing 6-isopentenyladenosine. Dimethylallyl diphosphate + tRNA adenine <=> Diphosphate + tRNA containing 6-isopentenyladenosine (R01122, EC 2.5.1.75). Catalysed by tRNA dimethylallyltransferase: miaA (LHUE1_002692).
(S)-2-Acetolactate <=> (R)-Acetoin. (S)-2-Acetolactate <=> (R)-Acetoin + CO2 (R02948, EC 4.1.1.5). Catalysed by acetolactate decarboxylase: budA (LHUE1_000010).
2-Oxoglutarate <=> Succinyl-CoA. 2-Oxoglutarate + CoA + NAD+ <=> Succinyl-CoA + CO2 + NADH + H+ (R08549, EC 1.2.1.105). Catalysed by dihydrolipoyl dehydrogenase: lpdA.
L-Glutamate <=> L-Glutamyl 5-phosphate. ATP + L-Glutamate <=> ADP + L-Glutamyl 5-phosphate (R00239, EC 2.7.2.11). Catalysed by glutamate 5-kinase: proB (LHUE1_000455).
L-Serine <=> Pyruvate. L-Serine <=> Pyruvate + Ammonia (R00220, EC 4.3.1.17, 4.3.1.19). Catalysed by L-serine dehydratase: sdaAB (LHUE1_002275), sdaAA (LHUE1_002276); threonine dehydratase: tdcB (LHUE1_000293).
L-Cystathionine <=> L-Homocysteine. L-Cystathionine + H2O <=> L-Homocysteine + Ammonia + Pyruvate (R01286, EC 4.4.1.13). Catalysed by cysteine-S-conjugate beta-lyase: LHUE1_001146, LHUE1_001670.
L-Homocysteine <=> L-Methionine. 5-Methyltetrahydropteroyltri-L-glutamate + L-Homocysteine <=> Tetrahydropteroyltri-L-glutamate + L-Methionine (R04405, EC 2.1.1.14). Catalysed by 5-methyltetrahydropteroyltriglutamate--homocysteine methyltransferase: metE (LHUE1_001690).
2-Phospho-D-glycerate <=> Phosphoenolpyruvate. 2-Phospho-D-glycerate <=> Phosphoenolpyruvate + H2O (R00658, EC 4.2.1.11). Catalysed by enolase 1/2/3: eno (LHUE1_002024).
2-Phospho-D-glycerate <=> 3-Phospho-D-glycerate (R01518, EC 5.4.2.11). Catalysed by 2,3-bisphosphoglycerate-dependent phosphoglycerate mutase: LHUE1_000247, LHUE1_000444.
Ammonia <=> L-Glutamine. L-Glutamine + H2O <=> L-Glutamate + Ammonia (R00256, EC 3.5.1.2, 6.3.5.5). Catalysed by carbamoyl-phosphate synthase large subunit: carB; carbamoyl-phosphate synthase small subunit: LHUE1_002508; phosphoribosylformylglycinamidine synthase subunit PurQ / glutaminase: purQ (LHUE1_002789).
L-Proline <=> (S)-1-Pyrroline-5-carboxylate. L-Proline + NAD+ <=> (S)-1-Pyrroline-5-carboxylate + NADH + H+ (R01248, EC 1.5.1.2). Catalysed by pyrroline-5-carboxylate reductase: proC (LHUE1_002840).
L-Proline <=> (S)-1-Pyrroline-5-carboxylate. L-Proline + NADP+ <=> (S)-1-Pyrroline-5-carboxylate + NADPH + H+ (R01251, EC 1.5.1.2). Catalysed by pyrroline-5-carboxylate reductase: proC.
ATP + Glycerol <=> ADP + sn-Glycerol 3-phosphate (R00847, EC 2.7.1.30). Catalysed by glycerol kinase: glpK (LHUE1_001734).
ADP <=> ATP. ATP + NDP <=> ADP + Nucleoside triphosphate (R00331, EC 2.7.4.6). Catalysed by nucleoside-diphosphate kinase: ndk (LHUE1_001812).
sn-Glycerol 3-phosphate <=> Glycerone phosphate. sn-Glycerol 3-phosphate + Oxygen <=> Glycerone phosphate + Hydrogen peroxide (R00846, EC 1.1.3.21). Catalysed by alpha-glycerophosphate oxidase: glpO (LHUE1_001733).
sn-Glycerol 3-phosphate <=> 1-Acyl-sn-glycerol 3-phosphate. Acyl phosphate + sn-Glycerol 3-phosphate <=> 1-Acyl-sn-glycerol 3-phosphate + Orthophosphate (R12241, EC 2.3.1.275). Catalysed by acyl phosphate:glycerol-3-phosphate acyltransferase: plsY (LHUE1_002471).
D-Ribulose 5-phosphate <=> D-Xylulose 5-phosphate (R01529, EC 5.1.3.1). Catalysed by ribulose-phosphate 3-epimerase: rpe (LHUE1_000871), rpe (LHUE1_002657).
D-Fructose 6-phosphate <=> D-Fructose 1,6-bisphosphate. ATP + D-Fructose 6-phosphate <=> ADP + D-Fructose 1,6-bisphosphate (R00756, EC 2.7.1.11). Catalysed by 6-phosphofructokinase 1: pfkA (LHUE1_002427).
D-Fructose 1,6-bisphosphate <=> Glycerone phosphate + D-Glyceraldehyde 3-phosphate (R01068, EC 4.1.2.13). Catalysed by fructose-bisphosphate aldolase, class II: LHUE1_001446.
D-Glyceraldehyde 3-phosphate <=> Glycerone phosphate (R01015, EC 5.3.1.1). Catalysed by triosephosphate isomerase (TIM): tpiA (LHUE1_002023).
D-Glyceraldehyde 3-phosphate <=> 3-Phospho-D-glyceroyl phosphate. D-Glyceraldehyde 3-phosphate + Orthophosphate + NAD+ <=> 3-Phospho-D-glyceroyl phosphate + NADH + H+ (R01061, EC 1.2.1.12). Catalysed by glyceraldehyde 3-phosphate dehydrogenase (phosphorylating): gap (LHUE1_002021).
D-Glyceraldehyde 3-phosphate + D-Fructose 6-phosphate <=> D-Erythrose 4-phosphate + D-Xylulose 5-phosphate. D-Fructose 6-phosphate + D-Glyceraldehyde 3-phosphate <=> D-Erythrose 4-phosphate + D-Xylulose 5-phosphate (R01067, EC 2.2.1.1). Catalysed by transketolase: LHUE1_001467, LHUE1_001468.
D-Glyceraldehyde 3-phosphate + Sedoheptulose 7-phosphate <=> D-Xylulose 5-phosphate + D-Ribose 5-phosphate. Sedoheptulose 7-phosphate + D-Glyceraldehyde 3-phosphate <=> D-Ribose 5-phosphate + D-Xylulose 5-phosphate (R01641, EC 2.2.1.1). Catalysed by transketolase: LHUE1_001467, LHUE1_001468.
D-Ribose 5-phosphate <=> D-Ribulose 5-phosphate (R01056, EC 5.3.1.6). Catalysed by ribose 5-phosphate isomerase A: rpiA (LHUE1_000823).
D-Fructose 6-phosphate <=> D-Fructose 1,6-bisphosphate. D-Fructose 1,6-bisphosphate + H2O <=> D-Fructose 6-phosphate + Orthophosphate (R00762, EC 3.1.3.11). Catalysed by fructose-1,6-bisphosphatase III: LHUE1_000146.
2-Oxoadipate <=> Glutaryl-CoA. 2-Oxoadipate + CoA + NAD+ <=> Glutaryl-CoA + CO2 + NADH + H+ (R01933, EC 1.2.1.-). Catalysed by dihydrolipoyl dehydrogenase: lpdA.
2,3,4,5-Tetrahydrodipicolinate <=> N-Acetyl-L-2-amino-6-oxopimelate. 2,3,4,5-Tetrahydrodipicolinate + Acetyl-CoA + H2O <=> N-Acetyl-L-2-amino-6-oxopimelate + CoA (R04364, EC 2.3.1.89). Catalysed by tetrahydrodipicolinate N-acetyltransferase: dapD (LHUE1_001181).
(S)-Malate <=> Fumarate. (S)-Malate <=> Fumarate + H2O (R01082, EC 4.2.1.2). Catalysed by fumarate hydratase, class II: LHUE1_000491.
alpha-D-Glucose 6-phosphate <=> beta-D-Glucose 6-phosphate (R02739, EC 5.3.1.9). Catalysed by glucose-6-phosphate isomerase: LHUE1_002207.
beta-D-Glucose 6-phosphate <=> D-Glucono-1,5-lactone 6-phosphate. beta-D-Glucose 6-phosphate + NADP+ <=> D-Glucono-1,5-lactone 6-phosphate + NADPH + H+ (R02736, EC 1.1.1.363, 1.1.1.49). Catalysed by glucose-6-phosphate 1-dehydrogenase: zwf (LHUE1_001340), zwf (LHUE1_001837).
6-Phospho-D-gluconate <=> D-Ribulose 5-phosphate. 6-Phospho-D-gluconate + NADP+ <=> D-Ribulose 5-phosphate + CO2 + NADPH + H+ (R01528, EC 1.1.1.44). Catalysed by 6-phosphogluconate dehydrogenase: gnd (LHUE1_001322), gndA (LHUE1_002716).
6-Phospho-D-gluconate <=> D-Ribulose 5-phosphate. 6-Phospho-D-gluconate + NAD+ <=> D-Ribulose 5-phosphate + CO2 + NADH + H+ (R10221, EC 1.1.1.343). Catalysed by 6-phosphogluconate dehydrogenase: gnd, gndA.
beta-D-Glucose 6-phosphate <=> D-Glucono-1,5-lactone 6-phosphate. beta-D-Glucose 6-phosphate + NAD+ <=> D-Glucono-1,5-lactone 6-phosphate + NADH + H+ (R10907, EC 1.1.1.363). Catalysed by glucose-6-phosphate 1-dehydrogenase: zwf.
alpha-D-Glucose 6-phosphate <=> beta-D-Fructose 6-phosphate (R02740, EC 5.3.1.9). Catalysed by glucose-6-phosphate isomerase: LHUE1_002207.
alpha-D-Glucose 6-phosphate <=> D-Fructose 6-phosphate (R13199, EC 5.3.1.9). Catalysed by glucose-6-phosphate isomerase: LHUE1_002207.
D-Glucose 6-phosphate <=> D-Glucose. ATP + D-Glucose <=> ADP + D-Glucose 6-phosphate (R00299, EC 2.7.1.2). Catalysed by glucokinase: LHUE1_002695.
D-Gluconic acid <=> 6-Phospho-D-gluconate. ATP + D-Gluconic acid <=> ADP + 6-Phospho-D-gluconate (R01737, EC 2.7.1.12). Catalysed by gluconokinase: gntK (LHUE1_001323).
D-Glucose 6-phosphate <=> D-Fructose 6-phosphate (R00771, EC 5.3.1.9). Catalysed by glucose-6-phosphate isomerase: LHUE1_002207.
Starch <=> Maltose + Dextrin. Starch <=> Dextrin + Maltose (R02112, EC 3.2.1.133). Catalysed by cyclomaltodextrinase / maltogenic alpha-amylase / neopullulanase: LHUE1_002032.
Maltodextrin <=> Maltose. Maltodextrin + H2O <=> Maltose (R11262, EC 3.2.1.133). Catalysed by cyclomaltodextrinase / maltogenic alpha-amylase / neopullulanase: LHUE1_002032.
L-Threonine <=> 2-Oxobutanoate. L-Threonine <=> 2-Oxobutanoate + Ammonia (R00996, EC 4.3.1.19). Catalysed by threonine dehydratase: tdcB.
Fe-coproporphyrin III <=> Coproporphyrin III. Fe-coproporphyrin III + 2 H+ <=> Coproporphyrin III + Fe2+ (R11329, EC 4.99.1.9). Catalysed by protoporphyrin/coproporphyrin ferrochelatase: hemH.
Aminofructose 6-phosphate <=> Iminoerythrose 4-phosphate. Aminofructose 6-phosphate + D-Ribose 5-phosphate <=> Iminoerythrose 4-phosphate + Sedoheptulose 7-phosphate (R06590, EC 2.2.1.1). Catalysed by transketolase: LHUE1_001467, LHUE1_001468.
IMP <=> 1-(5'-Phosphoribosyl)-5-formamido-4-imidazolecarboxamide. IMP + H2O <=> 1-(5'-Phosphoribosyl)-5-formamido-4-imidazolecarboxamide (R01127, EC 3.5.4.10). Catalysed by phosphoribosylaminoimidazolecarboxamide formyltransferase / IMP cyclohydrolase: purH (LHUE1_002784).
IMP <=> Xanthosine 5'-phosphate. IMP + NAD+ + H2O <=> Xanthosine 5'-phosphate + NADH + H+ (R01130, EC 1.1.1.205). Catalysed by IMP dehydrogenase: guaB (LHUE1_001299).
Xanthosine 5'-phosphate <=> Xanthine. Xanthosine 5'-phosphate + Diphosphate <=> Xanthine + 5-Phospho-alpha-D-ribose 1-diphosphate (R02142, EC 2.4.2.8). Catalysed by hypoxanthine phosphoribosyltransferase: hpt (LHUE1_000643).
Xanthosine <=> Xanthine. Xanthosine + Orthophosphate <=> Xanthine + alpha-D-Ribose 1-phosphate (R02297, EC 2.4.2.1). Catalysed by purine-nucleoside phosphorylase: deoD (LHUE1_001361).
L-Asparagine <=> L-Aspartate. ATP + L-Aspartate + L-Glutamine + H2O <=> AMP + Diphosphate + L-Asparagine + L-Glutamate (R00578, EC 6.3.5.4). Catalysed by asparagine synthase (glutamine-hydrolysing): asnB (LHUE1_000281).
Ethanol <=> Acetaldehyde. Ethanol + NAD+ <=> Acetaldehyde + NADH + H+ (R00754, EC 1.1.1.1). Catalysed by acetaldehyde dehydrogenase / alcohol dehydrogenase: adhE (LHUE1_001835).
5-Phosphoribosylamine <=> 5-Phospho-alpha-D-ribose 1-diphosphate. 5-Phosphoribosylamine + Diphosphate + L-Glutamate <=> L-Glutamine + 5-Phospho-alpha-D-ribose 1-diphosphate + H2O (R01072, EC 2.4.2.14). Catalysed by amidophosphoribosyltransferase: purF (LHUE1_002787).
beta-D-Glucose <=> beta-D-Glucose 6-phosphate. ATP + beta-D-Glucose <=> ADP + beta-D-Glucose 6-phosphate (R01600, EC 2.7.1.2). Catalysed by glucokinase: LHUE1_002695.
Apo-[acyl-carrier protein] <=> Acyl-carrier protein. CoA + Apo-[acyl-carrier protein] <=> Adenosine 3',5'-bisphosphate + Acyl-carrier protein (R01625, EC 2.7.8.7). Catalysed by holo-[acyl-carrier protein] synthase: acpS (LHUE1_000658).
alpha-D-Glucose <=> alpha-D-Glucose 6-phosphate. ATP + alpha-D-Glucose <=> ADP + alpha-D-Glucose 6-phosphate (R01786, EC 2.7.1.2). Catalysed by glucokinase: LHUE1_002695.
Bilirubin beta-diglucuronide <=> D-Urobilinogen. Bilirubin beta-diglucuronide + 2 H2O + 3 Reduced acceptor <=> D-Urobilinogen + 2 D-Glucuronate + 3 Acceptor (R04979, EC 3.2.1.31). Catalysed by beta-glucuronidase: uidA (LHUE1_001118).
5-Phosphoribosylamine <=> 5'-Phosphoribosylglycinamide. ATP + 5-Phosphoribosylamine + Glycine <=> ADP + Orthophosphate + 5'-Phosphoribosylglycinamide (R04144, EC 6.3.4.13). Catalysed by phosphoribosylamine---glycine ligase: purD (LHUE1_002783).
5'-Phosphoribosylglycinamide <=> 5'-Phosphoribosyl-N-formylglycinamide. 10-Formyltetrahydrofolate + 5'-Phosphoribosylglycinamide <=> Tetrahydrofolate + 5'-Phosphoribosyl-N-formylglycinamide (R04325, EC 2.1.2.2). Catalysed by phosphoribosylglycinamide formyltransferase 1: purN (LHUE1_002785).
5'-Phosphoribosyl-N-formylglycinamide <=> 2-(Formamido)-N1-(5'-phosphoribosyl)acetamidine. ATP + 5'-Phosphoribosyl-N-formylglycinamide + L-Glutamine + H2O <=> ADP + Orthophosphate + 2-(Formamido)-N1-(5'-phosphoribosyl)acetamidine + L-Glutamate (R04463, EC 6.3.5.3). Catalysed by phosphoribosylformylglycinamidine synthase subunit PurS: purS (LHUE1_002790); phosphoribosylformylglycinamidine synthase subunit PurQ / glutaminase: purQ; phosphoribosylformylglycinamidine synthase subunit PurL: purL (LHUE1_002788).
2-(Formamido)-N1-(5'-phosphoribosyl)acetamidine <=> Aminoimidazole ribotide. ATP + 2-(Formamido)-N1-(5'-phosphoribosyl)acetamidine <=> ADP + Orthophosphate + Aminoimidazole ribotide (R04208, EC 6.3.3.1). Catalysed by phosphoribosylformylglycinamidine cyclo-ligase: purM (LHUE1_002786).
Aminoimidazole ribotide <=> 5-Carboxyamino-1-(5-phospho-D-ribosyl)imidazole. ATP + Aminoimidazole ribotide + HCO3- <=> ADP + Orthophosphate + 5-Carboxyamino-1-(5-phospho-D-ribosyl)imidazole (R07404, EC 6.3.4.18). Catalysed by 5-(carboxyamino)imidazole ribonucleotide synthase: LHUE1_002200.
5-Carboxyamino-1-(5-phospho-D-ribosyl)imidazole <=> 1-(5-Phospho-D-ribosyl)-5-amino-4-imidazolecarboxylate (R07405, EC 5.4.99.18). Catalysed by 5-(carboxyamino)imidazole ribonucleotide mutase: purE (LHUE1_002793).
1-(5'-Phosphoribosyl)-5-amino-4-(N-succinocarboxamide)-imidazole <=> 1-(5'-Phosphoribosyl)-5-amino-4-imidazolecarboxamide. 1-(5'-Phosphoribosyl)-5-amino-4-(N-succinocarboxamide)-imidazole <=> Fumarate + 1-(5'-Phosphoribosyl)-5-amino-4-imidazolecarboxamide (R04559, EC 4.3.2.2). Catalysed by adenylosuccinate lyase: purB (LHUE1_002201).
1-(5'-Phosphoribosyl)-5-amino-4-imidazolecarboxamide <=> 1-(5'-Phosphoribosyl)-5-formamido-4-imidazolecarboxamide. 10-Formyltetrahydrofolate + 1-(5'-Phosphoribosyl)-5-amino-4-imidazolecarboxamide <=> Tetrahydrofolate + 1-(5'-Phosphoribosyl)-5-formamido-4-imidazolecarboxamide (R04560, EC 2.1.2.3). Catalysed by phosphoribosylaminoimidazolecarboxamide formyltransferase / IMP cyclohydrolase: purH.
N6-Acetyl-LL-2,6-diaminoheptanedioate <=> N-Acetyl-L-2-amino-6-oxopimelate. N6-Acetyl-LL-2,6-diaminoheptanedioate + 2-Oxoglutarate <=> N-Acetyl-L-2-amino-6-oxopimelate + L-Glutamate (R04467, EC 2.6.1.-). Catalysed by aminotransferase: LHUE1_000272.
Links Sinigrin and Sinigrin-6-phosphate. Sinigrin + Protein N(pi)-phospho-L-histidine <=> Sinigrin-6-phosphate + Protein histidine (R13791, EC 2.7.1.-). Catalysed by beta-glucoside PTS system EIICBA component: LHUE1_001036, LHUE1_001475.
UDP-glucose <=> D-Glucose 1-phosphate. UTP + D-Glucose 1-phosphate <=> Diphosphate + UDP-glucose (R00289, EC 2.7.7.9). Catalysed by UTP--glucose-1-phosphate uridylyltransferase: galU (LHUE1_002140).
Enzyme N6-(dihydrolipoyl)lysine + NAD+ <=> Enzyme N6-(lipoyl)lysine + NADH + H+ (R07618, EC 1.8.1.4). Catalysed by dihydrolipoyl dehydrogenase: lpdA.
Sinigrin-6-phosphate + H2O <=> Allyl isothiocyanate + Sulfate + D-Glucose 6-phosphate (R13792, EC 3.2.1.86). Catalysed by 6-phospho-beta-glucosidase: LHUE1_000785, LHUE1_000829, LHUE1_001476, LHUE1_001481.

Other genes on the map:
ppdK (LHUE1_000442): pyruvate, orthophosphate dikinase [K01006; EC 2.7.9.1]
plsX (LHUE1_002651): phosphate acyltransferase [K03621; EC 2.3.1.274]

This pathway is Biosynthesis of secondary metabolites - Lacticaseibacillus huelsenbergensis.
KEGG pathway lhn01110
Class: Pathway map

Modules complete in this genome:
Cysteine biosynthesis, serine => cysteine (M00021)
C10-C20 isoprenoid biosynthesis, bacteria (M00364)
Histidine biosynthesis, PRPP => histidine (M00026)

Related pathways:
Glycolysis / Gluconeogenesis; Citrate cycle (TCA cycle); Pentose phosphate pathway; Ascorbate and aldarate metabolism; Mycolic acid biosynthesis; Arginine biosynthesis; Purine metabolism; Alanine, aspartate and glutamate metabolism; Glycine, serine and threonine metabolism; Monobactam biosynthesis; Cysteine and methionine metabolism; Valine, leucine and isoleucine degradation; Valine, leucine and isoleucine biosynthesis; Lysine biosynthesis; Carbapenem biosynthesis; Histidine metabolism; Tryptophan metabolism; Phenylalanine, tyrosine and tryptophan biosynthesis; Cyanoamino acid metabolism; Starch and sucrose metabolism; Streptomycin biosynthesis; Glycerolipid metabolism; Glycerophospholipid metabolism; alpha-Linolenic acid metabolism; Glyoxylate and dicarboxylate metabolism; Butanoate metabolism; Riboflavin metabolism; Pantothenate and CoA biosynthesis; Porphyrin metabolism; Terpenoid backbone biosynthesis; Biosynthesis of various plant secondary metabolites
